One subsystem of AGORA2 Staphylococcus aureus M0944, a genome-scale metabolic model of Staphylococcus aureus M0944, version 2.01: 160 reactions and 22 genes.

1. 14-methyl-hexa-decanoyl-ACP[acyl-carrier-protein] transferase, EC 2.3.1.180
   14-methyl-hexa-decanoyl-ACP + CoA <-> acyl carrier protein + fa12coa,Anteiso-C17:0 CoA Anteisoheptadecanoyl-CoA  (cytosol)
   Genes: U3S_RS08455

2. 2-methylbutanoyl-CoA[acyl-carrier-protein] transferase, EC 2.3.1.180
   2-methylbutanoyl-CoA(4-) + acyl carrier protein <-> 2-methylbutanoyl-ACP,2-methylbutyryl-ACP + CoA  (cytosol)
   Genes: U3S_RS08455

3. 12-methyl-tetra-decanoyl-ACP[acyl-carrier-protein] transferase, EC 2.3.1.180
   12-methyl-tetra-decanoyl-ACP + CoA <-> acyl carrier protein + fa4coa,Anteiso-C15:0 CoA Anteisopentadecanoyl-CoA  (cytosol)
   Genes: U3S_RS08455

4. 2-methylpropionyl-CoA[acyl-carrier-protein] transferase, EC 2.3.1.180
   acyl carrier protein + isobutyryl-CoA(4-) <-> 2-methylpropionyl-ACP,isobutyryl-ACP + CoA  (cytosol)
   Genes: U3S_RS08455

5. 14-methyl-pentadecanoyl-ACP[acyl-carrier-protein] transferase, EC 2.3.1.180
   14-methyl-pentadecanoyl-ACP + CoA <-> acyl carrier protein + fa6coa,Iso-C16:0 CoA Isohexadecanoyl-CoA  (cytosol)
   Genes: U3S_RS08455

6. 15-methyl-hexa-decanoyl-ACP[acyl-carrier-protein] transferase, EC 2.3.1.180
   15-methyl-hexa-decanoyl-ACP + CoA <-> acyl carrier protein + fa11coa, Iso-C17:0 CoA Isoheptadecanoyl-CoA  (cytosol)
   Genes: U3S_RS08455

7. 13-methyl-tetra-decanoyl-ACP[acyl-carrier-protein] transferase, EC 2.3.1.180
   13-methyl-tetra-decanoyl-ACP + CoA <-> acyl carrier protein + fa3coa,Iso-C15:0 CoA Isopentadecanoyl-CoA  (cytosol)
   Genes: U3S_RS08455

8. 12-methyl-tridecanoyl-ACP[acyl-carrier-protein] transferase, EC 2.3.1.180
   12-methyl-tridecanoyl-ACP + CoA <-> acyl carrier protein + fa1coa,Iso-C14:0 CoA Isotetradecanoyl-CoA  (cytosol)
   Genes: U3S_RS08455

9. 3-methylbutanoyl-CoA[acyl-carrier-protein] transferase, EC 2.3.1.180
   acyl carrier protein + Isovaleryl-CoA <-> 3-methylbutanoyl-ACP,isovaleryl-ACP + CoA  (cytosol)
   Genes: U3S_RS08455

10. hexadecanoyl-ACP[acyl-carrier-protein] transferase, EC 2.3.1.180
   CoA + Palmitoyl-ACP (n-C16:0ACP) <-> acyl carrier protein + Palmitoyl-CoA (n-C16:0CoA)  (cytosol)
   Genes: U3S_RS08455

11. stearyl-ACP[acyl-carrier-protein] transferase, EC 2.3.1.180
   CoA + Octadecanoyl-ACP (n-C18:0ACP) <-> acyl carrier protein + Stearoyl-CoA (n-C18:0CoA)  (cytosol)
   Genes: U3S_RS08455

12. tetradecanoyl-ACP[acyl-carrier-protein] transferase, EC 2.3.1.180
   CoA + Myristoyl-ACP (n-C14:0ACP) <-> acyl carrier protein + Tetradecanoyl-CoA (n-C14:0CoA)  (cytosol)
   Genes: U3S_RS08455

13. myristoyl-1-acylglycerol-3-phosphate O-acyltransferase, EC 2.3.1.51
   1-tetradecanoyl-sn-glycerol 3-phosphate + Tetradecanoyl-CoA (n-C14:0CoA) -> CoA + 1,2-ditetradecanoyl-sn-glycerol 3-phosphate  (cytosol)
   Genes: U3S_RS11425

14. CDP-diacylglycerol synthetase (n-C14:0), EC 2.7.7.41
   CTP + H+ + 1,2-ditetradecanoyl-sn-glycerol 3-phosphate -> CDP-1,2-ditetradecanoylglycerol + Diphosphate  (cytosol)
   Genes: U3S_RS08635

15. Phosphatidylglycerol synthase (n-C14:0), EC 2.7.8.5
   CDP-1,2-ditetradecanoylglycerol + Glycerol 3-phosphate -> CMP + H+ + Phosphatidylglycerophosphate (ditetradecanoyl, n-C14:0)  (cytosol)
   Genes: U3S_RS08745

16. stearoyl-1-acylglycerol-3-phosphate O-acyltransferase, EC 2.3.1.51
   1-octadecanoyl-sn-glycerol 3-phosphate + Stearoyl-CoA (n-C18:0CoA) -> CoA + 1,2-dioctadecanoyl-sn-glycerol 3-phosphate  (cytosol)
   Genes: U3S_RS11425

17. CDP-diacylglycerol synthetase (n-C18:0), EC 2.7.7.41
   CTP + H+ + 1,2-dioctadecanoyl-sn-glycerol 3-phosphate -> CDP-1,2-dioctadecanoylglycerol + Diphosphate  (cytosol)
   Genes: U3S_RS08635

18. Phosphatidylglycerol synthase (n-C18:0), EC 2.7.8.5
   CDP-1,2-dioctadecanoylglycerol + Glycerol 3-phosphate -> CMP + H+ + Phosphatidylglycerophosphate (dioctadecanoyl, n-C18:0)  (cytosol)
   Genes: U3S_RS08745

19. phosphatidylglycerol phosphate phosphatase (n-C18:0), EC 3.1.3.27
   H2O + Phosphatidylglycerophosphate (dioctadecanoyl, n-C18:0) -> Phosphatidylglycerol (dioctadecanoyl, n-C18:0) + phosphate  (cytosol)

20. stearoyl-cardiolipin synthase, EC 2.7.8.-
   2 Phosphatidylglycerol (dioctadecanoyl, n-C18:0) <-> cardiolipin (tetraoctadecanoyl, n-C18:0) + Glycerol  (cytosol)
   Genes: U3S_RS08935 or U3S_RS13750

21. myristoyl-cardiolipin synthase, EC 2.7.8.-
   2 Phosphatidylglycerol (ditetradecanoyl, n-C14:0) <-> cardiolipin (tetratetradecanoyl, n-C14:0) + Glycerol  (cytosol)
   Genes: U3S_RS08935 or U3S_RS13750

22. palmitoyl-cardiolipin synthase, EC 2.7.8.-
   2 Phosphatidylglycerol (dihexadecanoyl, n-C16:0) <-> cardiolipin (tetrahexadecanoyl, n-C16:0) + Glycerol  (cytosol)
   Genes: U3S_RS08935 or U3S_RS13750

23. anteisopentadecanoyl-cardiolipin synthase, EC 2.7.8.-
   2 Phosphatidylglycerol (12-methyl-tetradecanoyl, anteiso-C15) <-> cardiolipin (12-methyl-tetradecanoyl, anteiso-C15) + Glycerol  (cytosol)
   Genes: U3S_RS08935 or U3S_RS13750

24. anteisoheptadecanoyl-cardiolipin synthase, EC 2.7.8.-
   2 Phosphatidylglycerol (14-methyl-hexadecanoyl, anteiso-C17) <-> cardiolipin (14-methyl-hexadecanoyl, anteiso-C17) + Glycerol  (cytosol)
   Genes: U3S_RS13750 or U3S_RS08935

25. isotetradecanoyl-cardiolipin synthase, EC 2.7.8.-
   2 Phosphatidylglycerol (12-methyltridecanoyl, iso-C14) <-> cardiolipin (12-methyl-tridecanoyl, iso-C14) + Glycerol  (cytosol)
   Genes: U3S_RS08935 or U3S_RS13750

26. isopentadecanoyl-cardiolipin synthase, EC 2.7.8.-
   2 Phosphatidylglycerol (13-methyltetradecanoyl, iso-C15) <-> cardiolipin (13-methyl-tetradecanoyl, iso-C15) + Glycerol  (cytosol)
   Genes: U3S_RS08935 or U3S_RS13750

27. isohexadecanoyl-cardiolipin synthase, EC 2.7.8.-
   2 Phosphatidylglycerol (14-methylpentadecanoyl, iso-C16) <-> cardiolipin (14-methyl-pentadecanoyl, iso-C16) + Glycerol  (cytosol)
   Genes: U3S_RS08935 or U3S_RS13750

28. isoheptadecanoyl-cardiolipin synthase, EC 2.7.8.-
   2 Phosphatidylglycerol (15-methyl-hexadecanoyl, iso-C17) <-> cardiolipin (15-methyl-hexadecanoyl, iso-C17) + Glycerol  (cytosol)
   Genes: U3S_RS13750 or U3S_RS08935

29. Glycerol Kinase, EC 2.7.1.30
   ATP + Glycerol -> ADP + Glycerol 3-phosphate + H+  (cytosol)
   Genes: U3S_RS08825

30. glycerol-3-phosphate acyltransferase (C12:0), EC 2.3.1.15
   Dodecanoyl-ACP (n-C12:0ACP) + Glycerol 3-phosphate -> 1-acyl-sn-glycerol 3-phosphate(2-) + acyl carrier protein  (cytosol)
   Genes: U3S_RS08450 and U3S_RS09120

31. 1-tetradecanoyl-sn-glycerol 3-phosphate O-acyltransferase (n-C12:0), EC 2.3.1.51
   1-acyl-sn-glycerol 3-phosphate(2-) + Dodecanoyl-ACP (n-C12:0ACP) -> acyl carrier protein + 1,2-didodecanoyl-sn-glycerol 3-phosphate  (cytosol)
   Genes: U3S_RS11425

32. CDP-diacylglycerol synthetase (n-C12:0), EC 2.7.7.41
   CTP + H+ + 1,2-didodecanoyl-sn-glycerol 3-phosphate -> CDP-1,2-didodecanoylglycerol + Diphosphate  (cytosol)
   Genes: U3S_RS08635

33. Phosphatidylglycerol synthase (n-C12:0), EC 2.7.8.5
   CDP-1,2-didodecanoylglycerol + Glycerol 3-phosphate -> CMP + H+ + Phosphatidylglycerophosphate (didodecanoyl, n-C12:0)  (cytosol)
   Genes: U3S_RS08745

34. Lysophospholipase L1 (2-acylglycerophosphotidate, n-C12:0), EC 3.1.1.5
   1-acyl-sn-glycerol 3-phosphate(2-) + H2O -> laurate + Glycerol 3-phosphate + H+  (cytosol)
   Genes: U3S_RS08835 or U3S_RS11625

35. glycerol-3-phosphate acyltransferase (C14:0), EC 2.3.1.15
   Glycerol 3-phosphate + Myristoyl-ACP (n-C14:0ACP) -> 1-tetradecanoyl-sn-glycerol 3-phosphate + acyl carrier protein  (cytosol)
   Genes: U3S_RS09120 and U3S_RS08450

36. 1-tetradecanoyl-sn-glycerol 3-phosphate O-acyltransferase (n-C14:0), EC 2.3.1.51
   1-tetradecanoyl-sn-glycerol 3-phosphate + Myristoyl-ACP (n-C14:0ACP) -> acyl carrier protein + 1,2-ditetradecanoyl-sn-glycerol 3-phosphate  (cytosol)
   Genes: U3S_RS11425

37. Lysophospholipase L1 (2-acylglycerophosphotidate, n-C14:0), EC 3.1.1.5
   1-tetradecanoyl-sn-glycerol 3-phosphate + H2O -> Glycerol 3-phosphate + H+ + tetradecanoate (n-C14:0)  (cytosol)
   Genes: U3S_RS08835 or U3S_RS11625

38. glycerol-3-phosphate acyltransferase (C14:1), EC 2.3.1.15
   Glycerol 3-phosphate + cis-tetradec-7-enoyl-[acyl-carrier protein] (n-C14:1) -> 1-tetradec-7-enoyl-sn-glycerol 3-phosphate + acyl carrier protein  (cytosol)
   Genes: U3S_RS09120 and U3S_RS08450

39. 1-tetradec-7-enoyl-sn-glycerol 3-phosphate O-acyltransferase (n-C14:1), EC 2.3.1.51
   1-tetradec-7-enoyl-sn-glycerol 3-phosphate + cis-tetradec-7-enoyl-[acyl-carrier protein] (n-C14:1) -> acyl carrier protein + 1,2-ditetradec-7-enoyl-sn-glycerol 3-phosphate  (cytosol)
   Genes: U3S_RS11425

40. CDP-diacylglycerol synthetase (n-C14:1), EC 2.7.7.41
   CTP + H+ + 1,2-ditetradec-7-enoyl-sn-glycerol 3-phosphate -> CDP-1,2-ditetradec-7-enoylglycerol + Diphosphate  (cytosol)
   Genes: U3S_RS08635

41. Phosphatidylglycerol synthase (n-C14:1), EC 2.7.8.5
   CDP-1,2-ditetradec-7-enoylglycerol + Glycerol 3-phosphate -> CMP + H+ + Phosphatidylglycerophosphate (ditetradec-7-enoyl, n-C14:1)  (cytosol)
   Genes: U3S_RS08745

42. Lysophospholipase L1 (2-acylglycerophosphotidate, n-C14:1), EC 3.1.1.5
   1-tetradec-7-enoyl-sn-glycerol 3-phosphate + H2O -> Glycerol 3-phosphate + H+ + tetradecenoate (n-C14:1)  (cytosol)
   Genes: U3S_RS08835 or U3S_RS11625

43. glycerol-3-phosphate acyltransferase (C16:0), EC 2.3.1.15
   Glycerol 3-phosphate + Palmitoyl-ACP (n-C16:0ACP) -> 1-hexadecanoyl-sn-glycerol 3-phosphate + acyl carrier protein  (cytosol)
   Genes: U3S_RS08450 and U3S_RS09120

44. palmitoyl-1-acylglycerol-3-phosphate O-acyltransferase, EC 2.3.1.51
   1-hexadecanoyl-sn-glycerol 3-phosphate + Palmitoyl-CoA (n-C16:0CoA) -> CoA + 1,2-dihexadecanoyl-sn-glycerol 3-phosphate  (cytosol)
   Genes: U3S_RS11425

45. CDP-diacylglycerol synthetase (n-C16:0), EC 2.7.7.41
   CTP + H+ + 1,2-dihexadecanoyl-sn-glycerol 3-phosphate -> CDP-1,2-dihexadecanoylglycerol + Diphosphate  (cytosol)
   Genes: U3S_RS08635

46. Phosphatidylglycerol synthase (n-C16:0), EC 2.7.8.5
   CDP-1,2-dihexadecanoylglycerol + Glycerol 3-phosphate -> CMP + H+ + Phosphatidylglycerophosphate (dihexadecanoyl, n-C16:0)  (cytosol)
   Genes: U3S_RS08745

47. 1-hexadecanoyl-sn-glycerol 3-phosphate O-acyltransferase (n-C16:0), EC 2.3.1.51
   1-hexadecanoyl-sn-glycerol 3-phosphate + Palmitoyl-ACP (n-C16:0ACP) -> acyl carrier protein + 1,2-dihexadecanoyl-sn-glycerol 3-phosphate  (cytosol)
   Genes: U3S_RS11425

48. Lysophospholipase L1 (2-acylglycerophosphotidate, n-C16:0), EC 3.1.1.5
   1-hexadecanoyl-sn-glycerol 3-phosphate + H2O -> Glycerol 3-phosphate + H+ + Hexadecanoate (n-C16:0)  (cytosol)
   Genes: U3S_RS11625 or U3S_RS08835

49. glycerol-3-phosphate acyltransferase (C16:1), EC 2.3.1.15
   Glycerol 3-phosphate + cis-hexadec-9-enoyl-[acyl-carrier protein] (n-C16:1) -> 1-hexadec-9-enoyl-sn-glycerol 3-phosphate + acyl carrier protein  (cytosol)
   Genes: U3S_RS09120 and U3S_RS08450

50. 1-hexadec-7-enoyl-sn-glycerol 3-phosphate O-acyltransferase (n-C16:1), EC 2.3.1.51
   1-hexadec-9-enoyl-sn-glycerol 3-phosphate + cis-hexadec-9-enoyl-[acyl-carrier protein] (n-C16:1) -> acyl carrier protein + 1,2-dihexadec-9-enoyl-sn-glycerol 3-phosphate  (cytosol)
   Genes: U3S_RS11425

51. CDP-diacylglycerol synthetase (n-C16:1), EC 2.7.7.41
   CTP + H+ + 1,2-dihexadec-9-enoyl-sn-glycerol 3-phosphate -> CDP-1,2-dihexadec-9-enoylglycerol + Diphosphate  (cytosol)
   Genes: U3S_RS08635

52. Phosphatidylglycerol synthase (n-C16:1), EC 2.7.8.5
   CDP-1,2-dihexadec-9-enoylglycerol + Glycerol 3-phosphate -> CMP + H+ + Phosphatidylglycerophosphate (dihexadec-9-enoyl, n-C16:1)  (cytosol)
   Genes: U3S_RS08745

53. Lysophospholipase L1 (2-acylglycerophosphotidate, n-C16:1), EC 3.1.1.5
   1-hexadec-9-enoyl-sn-glycerol 3-phosphate + H2O -> Glycerol 3-phosphate + H+ + Hexadecenoate (n-C16:1)  (cytosol)
   Genes: U3S_RS08835 or U3S_RS11625

54. glycerol-3-phosphate acyltransferase (C18:0), EC 2.3.1.15
   Glycerol 3-phosphate + Octadecanoyl-ACP (n-C18:0ACP) -> 1-octadecanoyl-sn-glycerol 3-phosphate + acyl carrier protein  (cytosol)
   Genes: U3S_RS08450 and U3S_RS09120

55. 1-octadecanoyl-sn-glycerol 3-phosphate O-acyltransferase (n-C18:0), EC 2.3.1.51
   1-octadecanoyl-sn-glycerol 3-phosphate + Octadecanoyl-ACP (n-C18:0ACP) -> acyl carrier protein + 1,2-dioctadecanoyl-sn-glycerol 3-phosphate  (cytosol)
   Genes: U3S_RS11425

56. Phosphatidate phosphatase (n-C18:0), EC 3.1.3.4
   H2O + 1,2-dioctadecanoyl-sn-glycerol 3-phosphate -> 1,2-Diacyl-sn-glycerol (dioctadecanoyl, n-C18:0) + phosphate  (cytosol)

57. diacylglycerol kinase (n-C18:0), EC 2.7.1.107
   1,2-Diacyl-sn-glycerol (dioctadecanoyl, n-C18:0) + ATP -> ADP + H+ + 1,2-dioctadecanoyl-sn-glycerol 3-phosphate  (cytosol)
   Genes: U3S_RS10575

58. Lysophospholipase L1 (2-acylglycerophosphotidate, n-C18:0), EC 3.1.1.5
   1-octadecanoyl-sn-glycerol 3-phosphate + H2O -> Glycerol 3-phosphate + H+ + octadecanoate (n-C18:0)  (cytosol)
   Genes: U3S_RS11625 or U3S_RS08835

59. glycerol-3-phosphate acyltransferase (C18:1), EC 2.3.1.15
   Glycerol 3-phosphate + cis-octadec-11-enoyl-[acyl-carrier protein] (n-C18:1) -> 1-octadec-11-enoyl-sn-glycerol 3-phosphate + acyl carrier protein  (cytosol)
   Genes: U3S_RS08450 and U3S_RS09120

60. 1-octadec-7-enoyl-sn-glycerol 3-phosphate O-acyltransferase (n-C18:1), EC 2.3.1.51
   1-octadec-11-enoyl-sn-glycerol 3-phosphate + cis-octadec-11-enoyl-[acyl-carrier protein] (n-C18:1) -> acyl carrier protein + 1,2-dioctadec-11-enoyl-sn-glycerol 3-phosphate  (cytosol)
   Genes: U3S_RS11425

61. CDP-diacylglycerol synthetase (n-C18:1), EC 2.7.7.41
   CTP + H+ + 1,2-dioctadec-11-enoyl-sn-glycerol 3-phosphate -> CDP-1,2-dioctadec-11-enoylglycerol + Diphosphate  (cytosol)
   Genes: U3S_RS08635

62. Phosphatidylglycerol synthase (n-C18:1), EC 2.7.8.5
   CDP-1,2-dioctadec-11-enoylglycerol + Glycerol 3-phosphate -> CMP + H+ + Phosphatidylglycerophosphate (dioctadec-11-enoyl, n-C18:1)  (cytosol)
   Genes: U3S_RS08745

63. Lysophospholipase L1 (2-acylglycerophosphotidate, n-C18:1), EC 3.1.1.5
   1-octadec-11-enoyl-sn-glycerol 3-phosphate + H2O -> Glycerol 3-phosphate + H+ + octadecenoate (n-C18:1)  (cytosol)
   Genes: U3S_RS08835 or U3S_RS11625

64. anteisopentadecanoyl-glycerol-3-phosphate O-acyltransferase, EC 2.3.1.15
   fa4coa,Anteiso-C15:0 CoA Anteisopentadecanoyl-CoA + Glycerol 3-phosphate + H+ -> 1-anteisopentadecanoyl-sn-glycerol 3-phosphate (12-methyl-tetradecanoyl, anteiso-C15) + CoA  (cytosol)
   Genes: U3S_RS08450 and U3S_RS09120

65. anteisopentadecanoyl-1-acylglycerol-3-phosphate O-acyltransferase, EC 2.3.1.51
   1-anteisopentadecanoyl-sn-glycerol 3-phosphate (12-methyl-tetradecanoyl, anteiso-C15) + fa4coa,Anteiso-C15:0 CoA Anteisopentadecanoyl-CoA -> CoA + H+ + 1,2-dianteisopentadecanoyl-sn-glycerol 3-phosphate (12-methyl-tetradecanoyl, anteiso-C15)  (cytosol)
   Genes: U3S_RS11425

66. anteisopentadecanoyl-phosphatidate cytidylyltransferase, EC 2.7.7.41
   CTP + H+ + 1,2-dianteisopentadecanoyl-sn-glycerol 3-phosphate (12-methyl-tetradecanoyl, anteiso-C15) -> CDP-1,2-dianteisopentadecanoylglycerol (12-methyl-tetradecanoyl, anteiso-C15) + Diphosphate  (cytosol)
   Genes: U3S_RS08635

67. anteisopentadecanoyl-CDPdiacylglycerolsn-glycerol-3-phosphate 3-phosphatidyltransferase, EC 2.7.8.5
   CDP-1,2-dianteisopentadecanoylglycerol (12-methyl-tetradecanoyl, anteiso-C15) + Glycerol 3-phosphate -> CMP + H+ + Phosphatidylglycerophosphate (12-methyl-tetradecanoyl, anteiso-C15)  (cytosol)
   Genes: U3S_RS08745

68. anteisoheptadecanoyl-glycerol-3-phosphate O-acyltransferase, EC 2.3.1.15
   fa12coa,Anteiso-C17:0 CoA Anteisoheptadecanoyl-CoA + Glycerol 3-phosphate -> 1-anteisoheptadecanoyl-sn-glycerol 3-phosphate (14-methyl-hexadecanoyl, anteiso-C17) + CoA  (cytosol)
   Genes: U3S_RS09120 and U3S_RS08450

69. anteisoheptadecanoyl-1-acylglycerol-3-phosphate O-acyltransferase, EC 2.3.1.51
   1-anteisoheptadecanoyl-sn-glycerol 3-phosphate (14-methyl-hexadecanoyl, anteiso-C17) + fa12coa,Anteiso-C17:0 CoA Anteisoheptadecanoyl-CoA -> CoA + 1,2-dianteisoheptadecanoyl-sn-glycerol 3-phosphate (14-methyl-hexadecanoyl, anteiso-C17)  (cytosol)
   Genes: U3S_RS11425

70. anteisoheptadecanoyl-phosphatidate cytidylyltransferase, EC 2.7.7.41
   CTP + H+ + 1,2-dianteisoheptadecanoyl-sn-glycerol 3-phosphate (14-methyl-hexadecanoyl, anteiso-C17) -> CDP-1,2-dianteisoheptadecanoylglycerol (14-methyl-hexadecanoyl, anteiso-C17) + Diphosphate  (cytosol)
   Genes: U3S_RS08635

71. anteisoheptadecanoyl-CDPdiacylglycerolsn-glycerol-3-phosphate 3-phosphatidyltransferase, EC 2.7.8.5
   CDP-1,2-dianteisoheptadecanoylglycerol (14-methyl-hexadecanoyl, anteiso-C17) + Glycerol 3-phosphate -> CMP + H+ + Phosphatidylglycerophosphate (14-methyl-hexadecanoyl, anteiso-C17)  (cytosol)
   Genes: U3S_RS08745

72. anteisoheptadecanoyl-Phosphatidylglycerophosphate phosphohydrolase, EC 3.1.3.27
   H2O + Phosphatidylglycerophosphate (14-methyl-hexadecanoyl, anteiso-C17) -> Phosphatidylglycerol (14-methyl-hexadecanoyl, anteiso-C17) + phosphate  (cytosol)

73. anteisoheptadecanoyl-CDPdiacylglycerol-serine O-phosphatidyltransferase, EC 2.7.8.8
   CDP-1,2-dianteisoheptadecanoylglycerol (14-methyl-hexadecanoyl, anteiso-C17) + L-serine -> CMP + H+ + Phosphatidylserine (14-methyl-hexadecanoyl, anteiso-C17)  (cytosol)

74. anteisoheptadecanoyl-phosphatidylserine decarboxylase, EC 4.1.1.65
   H+ + Phosphatidylserine (14-methyl-hexadecanoyl, anteiso-C17) -> CO2 + Phosphatidylethanolamine (14-methyl-hexadecanoyl, anteiso-C17)  (cytosol)

75. anteisoheptadecanoyl-phosphatidic acid phosphatase, EC 3.1.3.4
   H2O + 1,2-dianteisoheptadecanoyl-sn-glycerol 3-phosphate (14-methyl-hexadecanoyl, anteiso-C17) -> 1,2-Dianteisoheptadecanoyl-sn-glycerol + phosphate  (cytosol)

76. anteisoheptadecanoyl-UDP-glucosyltransferase (monoglucosyl)
   1,2-Dianteisoheptadecanoyl-sn-glycerol + UDPglucose <-> H+ + Monoglucosyl-1,2 dianteisoheptadecanoylglycerol + UDP  (cytosol)
   Genes: U3S_RS07320

77. anteisoheptadecanoyl-UDP-glucosyltransferase (diglucosyl)
   Monoglucosyl-1,2 dianteisoheptadecanoylglycerol + UDPglucose <-> Diglucosyl-1,2 dianteisoheptadecanoylglycerol + H+ + UDP  (cytosol)
   Genes: U3S_RS07320

78. anteisoheptadecanoyl-Diacylglycerol kinase, EC 2.7.1.107
   1,2-Dianteisoheptadecanoyl-sn-glycerol + ATP -> ADP + H+ + 1,2-dianteisoheptadecanoyl-sn-glycerol 3-phosphate (14-methyl-hexadecanoyl, anteiso-C17)  (cytosol)
   Genes: U3S_RS10575

79. isotetradecanoyl-glycerol-3-phosphate O-acyltransferase, EC 2.3.1.15
   Glycerol 3-phosphate + H+ + fa1coa,Iso-C14:0 CoA Isotetradecanoyl-CoA -> 1-isotetradecanoyl-sn-glycerol 3-phosphate (12-methyl-tridecanoyl, iso-C14) + CoA  (cytosol)
   Genes: U3S_RS09120 and U3S_RS08450

80. isotetradecanoyl-1-acylglycerol-3-phosphate O-acyltransferase, EC 2.3.1.51
   1-isotetradecanoyl-sn-glycerol 3-phosphate (12-methyl-tridecanoyl, iso-C14) + fa1coa,Iso-C14:0 CoA Isotetradecanoyl-CoA -> CoA + H+ + 1,2-diisotetradecanoyl-sn-glycerol 3-phosphate (12-methyl-tridecanoyl, iso-C14)  (cytosol)
   Genes: U3S_RS11425

81. isotetradecanoyl-phosphatidate cytidylyltransferase, EC 2.7.7.41
   CTP + H+ + 1,2-diisotetradecanoyl-sn-glycerol 3-phosphate (12-methyl-tridecanoyl, iso-C14) -> CDP-1,2-diisotetradecanoylglycerol (12-methyl-tridecanoyl, iso-C14) + Diphosphate  (cytosol)
   Genes: U3S_RS08635

82. isotetradecanoyl-CDPdiacylglycerolsn-glycerol-3-phosphate 3-phosphatidyltransferase, EC 2.7.8.5
   CDP-1,2-diisotetradecanoylglycerol (12-methyl-tridecanoyl, iso-C14) + Glycerol 3-phosphate -> CMP + H+ + Phosphatidylglycerophosphate (12-methyltridecanoyl, iso-C14)  (cytosol)
   Genes: U3S_RS08745

83. isopentadecanoyl-glycerol-3-phosphate O-acyltransferase, EC 2.3.1.15
   Glycerol 3-phosphate + H+ + fa3coa,Iso-C15:0 CoA Isopentadecanoyl-CoA -> 1-isopentadecanoyl-sn-glycerol 3-phosphate (13-methyl-tetradecanoyl, iso-C15) + CoA  (cytosol)
   Genes: U3S_RS08450 and U3S_RS09120

84. isopentadecanoyl-1-acylglycerol-3-phosphate O-acyltransferase, EC 2.3.1.51
   1-isopentadecanoyl-sn-glycerol 3-phosphate (13-methyl-tetradecanoyl, iso-C15) + fa3coa,Iso-C15:0 CoA Isopentadecanoyl-CoA -> CoA + H+ + 1,2-diisopentadecanoyl-sn-glycerol 3-phosphate (13-methyl-tetradecanoyl, iso-C15)  (cytosol)
   Genes: U3S_RS11425

85. isopentadecanoyl-phosphatidate cytidylyltransferase, EC 2.7.7.41
   CTP + H+ + 1,2-diisopentadecanoyl-sn-glycerol 3-phosphate (13-methyl-tetradecanoyl, iso-C15) -> CDP-1,2-diisopentadecanoylglycerol (13-methyl-tetradecanoyl, iso-C15) + Diphosphate  (cytosol)
   Genes: U3S_RS08635

86. isopentadecanoyl-CDPdiacylglycerolsn-glycerol-3-phosphate 3-phosphatidyltransferase, EC 2.7.8.5
   CDP-1,2-diisopentadecanoylglycerol (13-methyl-tetradecanoyl, iso-C15) + Glycerol 3-phosphate -> CMP + H+ + Phosphatidylglycerophosphate (13-methyltetradecanoyl, iso-C15)  (cytosol)
   Genes: U3S_RS08745

87. isohexadecanoyl-glycerol-3-phosphate O-acyltransferase, EC 2.3.1.15
   Glycerol 3-phosphate + H+ + fa6coa,Iso-C16:0 CoA Isohexadecanoyl-CoA -> 1-isohexadecanoyl-sn-glycerol 3-phosphate (14-methyl-pentadecanoyl, iso-C16) + CoA  (cytosol)
   Genes: U3S_RS08450 and U3S_RS09120

88. isohexadecanoyl-1-acylglycerol-3-phosphate O-acyltransferase, EC 2.3.1.51
   1-isohexadecanoyl-sn-glycerol 3-phosphate (14-methyl-pentadecanoyl, iso-C16) + fa6coa,Iso-C16:0 CoA Isohexadecanoyl-CoA -> CoA + H+ + 1,2-diisohexadecanoyl-sn-glycerol 3-phosphate (14-methyl-pentadecanoyl, iso-C16)  (cytosol)
   Genes: U3S_RS11425

89. isohexadecanoyl-phosphatidate cytidylyltransferase, EC 2.7.7.41
   CTP + H+ + 1,2-diisohexadecanoyl-sn-glycerol 3-phosphate (14-methyl-pentadecanoyl, iso-C16) -> CDP-1,2-diisohexadecanoylglycerol (14-methyl-pentadecanoyl, iso-C16) + Diphosphate  (cytosol)
   Genes: U3S_RS08635

90. isohexadecanoyl-CDPdiacylglycerolsn-glycerol-3-phosphate 3-phosphatidyltransferase, EC 2.7.8.5
   CDP-1,2-diisohexadecanoylglycerol (14-methyl-pentadecanoyl, iso-C16) + Glycerol 3-phosphate -> CMP + H+ + Phosphatidylglycerophosphate (14-methylpentadecanoyl, iso-C16)  (cytosol)
   Genes: U3S_RS08745

91. isoheptadecanoyl-glycerol-3-phosphate O-acyltransferase, EC 2.3.1.15
   Glycerol 3-phosphate + fa11coa, Iso-C17:0 CoA Isoheptadecanoyl-CoA -> 1-isoheptadecanoyl-sn-glycerol 3-phosphate (15-methyl-hexadecanoyl, iso-C17) + CoA  (cytosol)
   Genes: U3S_RS09120 and U3S_RS08450

92. isoheptadecanoyl-1-acylglycerol-3-phosphate O-acyltransferase, EC 2.3.1.51
   1-isoheptadecanoyl-sn-glycerol 3-phosphate (15-methyl-hexadecanoyl, iso-C17) + fa11coa, Iso-C17:0 CoA Isoheptadecanoyl-CoA -> CoA + 1,2-diisoheptadecanoyl-sn-glycerol 3-phosphate (15-methyl-hexadecanoyl, iso-C17)  (cytosol)
   Genes: U3S_RS11425

93. isoheptadecanoyl-phosphatidate cytidylyltransferase, EC 2.7.7.41
   CTP + H+ + 1,2-diisoheptadecanoyl-sn-glycerol 3-phosphate (15-methyl-hexadecanoyl, iso-C17) -> CDP-1,2-diisoheptadecanoylglycerol (15-methyl-hexadecanoyl, iso-C17) + Diphosphate  (cytosol)
   Genes: U3S_RS08635

94. isoheptadecanoyl-CDPdiacylglycerolsn-glycerol-3-phosphate 3-phosphatidyltransferase, EC 2.7.8.5
   CDP-1,2-diisoheptadecanoylglycerol (15-methyl-hexadecanoyl, iso-C17) + Glycerol 3-phosphate -> CMP + H+ + Phosphatidylglycerophosphate (15-methyl-hexadecanoyl, iso-C17)  (cytosol)
   Genes: U3S_RS08745

95. isoheptadecanoyl-Phosphatidylglycerophosphate phosphohydrolase, EC 3.1.3.27
   H2O + Phosphatidylglycerophosphate (15-methyl-hexadecanoyl, iso-C17) -> Phosphatidylglycerol (15-methyl-hexadecanoyl, iso-C17) + phosphate  (cytosol)

96. isoheptadecanoyl-CDPdiacylglycerol-serine O-phosphatidyltransferase, EC 2.7.8.8
   CDP-1,2-diisoheptadecanoylglycerol (15-methyl-hexadecanoyl, iso-C17) + L-serine -> CMP + H+ + Phosphatidylserine (15-methyl-hexadecanoyl, iso-C17)  (cytosol)

97. isoheptadecanoyl-phosphatidylserine decarboxylase, EC 4.1.1.65
   H+ + Phosphatidylserine (15-methyl-hexadecanoyl, iso-C17) -> CO2 + Phosphatidylethanolamine (15-methyl-hexadecanoyl, iso-C17)  (cytosol)

98. isoheptadecanoyl-phosphatidic acid phosphatase, EC 3.1.3.4
   H2O + 1,2-diisoheptadecanoyl-sn-glycerol 3-phosphate (15-methyl-hexadecanoyl, iso-C17) -> 1,2-Diisoheptadecanoyl-sn-glycerol + phosphate  (cytosol)

99. isoheptadecanoyl-Diacylglycerol kinase, EC 2.7.1.107
   1,2-Diisoheptadecanoyl-sn-glycerol + ATP -> ADP + H+ + 1,2-diisoheptadecanoyl-sn-glycerol 3-phosphate (15-methyl-hexadecanoyl, iso-C17)  (cytosol)
   Genes: U3S_RS10575

100. glycerol-3-phosphate cytidylyltransferase, EC 2.7.7.39
   CTP + Glycerol 3-phosphate + H+ -> CDPglycerol + Diphosphate  (cytosol)
   Genes: U3S_RS05835

101. Glycerol-3-Phosphate Dehydrogenase (NAD), EC 1.1.1.94
   Glycerol 3-phosphate + NAD+ <-> Dihydroxyacetone phosphate + H+ + NADH  (cytosol)
   Genes: U3S_RS09760

102. Alkaline Phosphatase, EC 3.1.3.1
   Dihydroxyacetone phosphate + H2O -> glycerone + phosphate  (cytosol)
   Genes: U3S_RS16670

103. glycerol-3-phosphate dehydrogenase (NADP), EC 1.1.1.94
   Glycerol 3-phosphate + NADP+ -> Dihydroxyacetone phosphate + H+ + NADPH  (cytosol)
   Genes: U3S_RS09760

104. glycerol-3-phosphate dehydrogenase (ubiquinone-8), EC 1.1.99.5
   Glycerol 3-phosphate + Ubiquinone-8 -> Dihydroxyacetone phosphate + Ubiquinol-8  (cytosol)
   Genes: U3S_RS08830

105. glycerol-3-phosphate dehydrogenase (menaquinone-8), EC 1.1.99.5
   Glycerol 3-phosphate + Menaquinone 8 -> Dihydroxyacetone phosphate + Menaquinol 8  (cytosol)
   Genes: U3S_RS08830

106. glycerol-3-phosphate dehydrogenase (demethylmenaquinone-8), EC 1.1.99.5
   2-Demethylmenaquinone 8 + Glycerol 3-phosphate -> 2-Demethylmenaquinol 8 + Dihydroxyacetone phosphate  (cytosol)
   Genes: U3S_RS08830

107. glycerol 3 phosphate dehydrogenase FAD irreversible
   FAD + Glycerol 3-phosphate -> Dihydroxyacetone phosphate + FADH2  (cytosol)
   Genes: U3S_RS08830

108. Phosphatidylserine syntase (n-C18:0), EC 2.7.8.8
   CDP-1,2-dioctadecanoylglycerol + L-serine -> CMP + H+ + phosphatidylserine (dioctadecanoyl, n-C18:0)  (cytosol)

109. Phosphatidylserine decarboxylase (n-C18:0), EC 4.1.1.65
   H+ + phosphatidylserine (dioctadecanoyl, n-C18:0) -> CO2 + phosphatidylethanolamine (dioctadecanoyl, n-C18:0)  (cytosol)

110. anteisopentadecanoyl-UDP-glucosyltransferase (monoglucosyl)
   1,2-Dianteisopentadecanoyl-sn-glycerol + UDPglucose <-> H+ + Monoglucosyl-1,2 dianteisopentadecanoylglycerol + UDP  (cytosol)
   Genes: U3S_RS07320

111. anteisopentadecanoyl-UDP-glucosyltransferase (diglucosyl)
   Monoglucosyl-1,2 dianteisopentadecanoylglycerol + UDPglucose <-> Diglucosyl-1,2 dianteisopentadecanoylglycerol + H+ + UDP  (cytosol)
   Genes: U3S_RS07320

112. 6-carboxyhexanoate-CoA ligase, EC 6.2.1.14
   ATP + CoA + Pimelate -> AMP + Pimeloyl-CoA + Diphosphate  (cytosol)

113. diacylglycerol kinase (n-C12:0), EC 2.7.1.107
   1,2-Diacyl-sn-glycerol (didodecanoyl, n-C12:0) + ATP -> ADP + H+ + 1,2-didodecanoyl-sn-glycerol 3-phosphate  (cytosol)
   Genes: U3S_RS10575

114. diacylglycerol kinase (n-C14:0), EC 2.7.1.107
   1,2-Diacyl-sn-glycerol (ditetradecanoyl, n-C14:0) + ATP -> ADP + H+ + 1,2-ditetradecanoyl-sn-glycerol 3-phosphate  (cytosol)
   Genes: U3S_RS10575

115. diacylglycerol kinase (n-C14:1), EC 2.7.1.107
   1,2-Diacyl-sn-glycerol (ditetradec-7-enoyl, n-C14:1) + ATP -> ADP + H+ + 1,2-ditetradec-7-enoyl-sn-glycerol 3-phosphate  (cytosol)
   Genes: U3S_RS10575

116. diacylglycerol kinase (n-C16:0), EC 2.7.1.107
   1,2-Diacyl-sn-glycerol (dihexadecanoyl, n-C16:0) + ATP -> ADP + H+ + 1,2-dihexadecanoyl-sn-glycerol 3-phosphate  (cytosol)
   Genes: U3S_RS10575

117. diacylglycerol kinase (n-C16:1), EC 2.7.1.107
   1,2-Diacyl-sn-glycerol (dihexadec-9-enoyl, n-C16:1) + ATP -> ADP + H+ + 1,2-dihexadec-9-enoyl-sn-glycerol 3-phosphate  (cytosol)
   Genes: U3S_RS10575

118. diacylglycerol kinase (n-C18:1), EC 2.7.1.107
   1,2-Diacyl-sn-glycerol (dioctadec-11-enoyl, n-C18:1) + ATP -> ADP + H+ + 1,2-dioctadec-11-enoyl-sn-glycerol 3-phosphate  (cytosol)
   Genes: U3S_RS10575

119. Glycerophosphodiester Phosphodiesterase (Glycerophosphocholine), EC 3.1.4.2, 3.1.4.46
   sn-Glycero-3-phosphocholine + H2O -> Choline + Glycerol 3-phosphate + H+  (cytosol)
   Genes: (U3S_RS17270 or U3S_RS07865) or (U3S_RS03745 or U3S_RS07040 or U3S_RS11390)

120. anteisopentadecanoyl-Diacylglycerol kinase, EC 2.7.1.107
   1,2-Dianteisopentadecanoyl-sn-glycerol + ATP -> ADP + H+ + 1,2-dianteisopentadecanoyl-sn-glycerol 3-phosphate (12-methyl-tetradecanoyl, anteiso-C15)  (cytosol)
   Genes: U3S_RS10575

121. isohexadecanoyl-Diacylglycerol kinase, EC 2.7.1.107
   1,2-Diisohexadecanoyl-sn-glycerol + ATP -> ADP + H+ + 1,2-diisohexadecanoyl-sn-glycerol 3-phosphate (14-methyl-pentadecanoyl, iso-C16)  (cytosol)
   Genes: U3S_RS10575

122. isopentadecanoyl-Diacylglycerol kinase, EC 2.7.1.107
   1,2-Diisopentadecanoyl-sn-glycerol + ATP -> ADP + H+ + 1,2-diisopentadecanoyl-sn-glycerol 3-phosphate (13-methyl-tetradecanoyl, iso-C15)  (cytosol)
   Genes: U3S_RS10575

123. isotetradecanoyl-Diacylglycerol kinase, EC 2.7.1.107
   1,2-Diisotetradecanoyl-sn-glycerol + ATP -> ADP + H+ + 1,2-diisotetradecanoyl-sn-glycerol 3-phosphate (12-methyl-tridecanoyl, iso-C14)  (cytosol)
   Genes: U3S_RS10575

124. Lysophospholipase L1 (2-acylglycerophosphoethanolamine, n-C12:0), EC 3.1.1.5
   1-Acyl-sn-glycero-3-phosphoethanolamine (n-C12:0) + H2O -> laurate + sn-Glycero-3-phosphoethanolamine + H+  (cytosol)
   Genes: U3S_RS11625 or U3S_RS08835

125. Glycerophosphodiester phosphodiesterase (Glycerophosphoethanolamine), EC 3.1.4.46
   sn-Glycero-3-phosphoethanolamine + H2O -> Ethanolamine + Glycerol 3-phosphate + H+  (cytosol)
   Genes: (U3S_RS17270 or U3S_RS07865) or (U3S_RS03745 or U3S_RS07040 or U3S_RS11390)

126. Lysophospholipase L1 (2-acylglycerophosphoethanolamine, n-C14:0), EC 3.1.1.5
   1-Acyl-sn-glycero-3-phosphoethanolamine (n-C14:0) + H2O -> sn-Glycero-3-phosphoethanolamine + H+ + tetradecanoate (n-C14:0)  (cytosol)
   Genes: U3S_RS11625 or U3S_RS08835

127. Lysophospholipase L1 (2-acylglycerophosphoethanolamine, n-C14:1), EC 3.1.1.5
   1-Acyl-sn-glycero-3-phosphoethanolamine (n-C14:1) + H2O -> sn-Glycero-3-phosphoethanolamine + H+ + tetradecenoate (n-C14:1)  (cytosol)
   Genes: U3S_RS11625 or U3S_RS08835

128. Lysophospholipase L1 (2-acylglycerophosphoethanolamine, n-C16:0), EC 3.1.1.5
   1-Acyl-sn-glycero-3-phosphoethanolamine (n-C16:0) + H2O -> sn-Glycero-3-phosphoethanolamine + H+ + Hexadecanoate (n-C16:0)  (cytosol)
   Genes: U3S_RS11625 or U3S_RS08835

129. Lysophospholipase L1 (2-acylglycerophosphoethanolamine, n-C16:1), EC 3.1.1.5
   1-Acyl-sn-glycero-3-phosphoethanolamine (n-C16:1) + H2O -> sn-Glycero-3-phosphoethanolamine + H+ + Hexadecenoate (n-C16:1)  (cytosol)
   Genes: U3S_RS11625 or U3S_RS08835

130. Lysophospholipase L1 (2-acylglycerophosphoethanolamine, n-C18:0), EC 3.1.1.5
   1-Acyl-sn-glycero-3-phosphoethanolamine (n-C18:0) + H2O -> sn-Glycero-3-phosphoethanolamine + H+ + octadecanoate (n-C18:0)  (cytosol)
   Genes: U3S_RS08835 or U3S_RS11625

131. Lysophospholipase L1 (2-acylglycerophosphoethanolamine, n-C18:1), EC 3.1.1.5
   1-Acyl-sn-glycero-3-phosphoethanolamine (n-C18:1) + H2O -> sn-Glycero-3-phosphoethanolamine + H+ + octadecenoate (n-C18:1)  (cytosol)
   Genes: U3S_RS08835 or U3S_RS11625

132. Lysophospholipase L1 (2-acylglycerophosphoglycerol, n-C12:0), EC 3.1.1.5
   1-Acyl-sn-glycero-3-phosphoglycerol (n-C12:0) + H2O -> laurate + Glycerophosphoglycerol + H+  (cytosol)
   Genes: U3S_RS11625 or U3S_RS08835

133. Glycerophosphodiester phosphodiesterase (Glycerophosphoglycerol), EC 3.1.4.46
   Glycerophosphoglycerol + H2O -> Glycerol 3-phosphate + Glycerol + H+  (cytosol)
   Genes: (U3S_RS17270 or U3S_RS07865) or (U3S_RS11390 or U3S_RS07040 or U3S_RS03745)

134. Lysophospholipase L1 (2-acylglycerophosphoglycerol, n-C14:0), EC 3.1.1.5
   1-Acyl-sn-glycero-3-phosphoglycerol (n-C14:0) + H2O -> Glycerophosphoglycerol + H+ + tetradecanoate (n-C14:0)  (cytosol)
   Genes: U3S_RS11625 or U3S_RS08835

135. Lysophospholipase L1 (2-acylglycerophosphoglycerol, n-C14:1), EC 3.1.1.5
   1-Acyl-sn-glycero-3-phosphoglycerol (n-C14:1) + H2O -> Glycerophosphoglycerol + H+ + tetradecenoate (n-C14:1)  (cytosol)
   Genes: U3S_RS11625 or U3S_RS08835

136. Lysophospholipase L1 (2-acylglycerophosphoglycerol, n-C16:0), EC 3.1.1.5
   1-Acyl-sn-glycero-3-phosphoglycerol (n-C16:0) + H2O -> Glycerophosphoglycerol + H+ + Hexadecanoate (n-C16:0)  (cytosol)
   Genes: U3S_RS08835 or U3S_RS11625

137. Lysophospholipase L1 (2-acylglycerophosphoglycerol, n-C16:1), EC 3.1.1.5
   1-Acyl-sn-glycero-3-phosphoglycerol (n-C16:1) + H2O -> Glycerophosphoglycerol + H+ + Hexadecenoate (n-C16:1)  (cytosol)
   Genes: U3S_RS08835 or U3S_RS11625

138. Lysophospholipase L1 (2-acylglycerophosphoglycerol, n-C18:0), EC 3.1.1.5
   1-Acyl-sn-glycero-3-phosphoglycerol (n-C18:0) + H2O -> Glycerophosphoglycerol + H+ + octadecanoate (n-C18:0)  (cytosol)
   Genes: U3S_RS08835 or U3S_RS11625

139. Lysophospholipase L1 (2-acylglycerophosphoglycerol, n-C18:1), EC 3.1.1.5
   1-Acyl-sn-glycero-3-phosphoglycerol (n-C18:1) + H2O -> Glycerophosphoglycerol + H+ + octadecenoate (n-C18:1)  (cytosol)
   Genes: U3S_RS08835 or U3S_RS11625

140. Lysophospholipase L2 (2-acylglycerophosphotidate, n-C12:0), EC 3.1.1.5
   2-dodecanoyl-sn-glycerol 3-phosphate + H2O -> laurate + Glycerol 3-phosphate + 2 H+  (cytosol)
   Genes: U3S_RS11625 or U3S_RS08835

141. Lysophospholipase L2 (2-acylglycerophosphotidate, n-C14:0), EC 3.1.1.5
   2-tetradecanoyl-sn-glycerol 3-phosphate + H2O -> Glycerol 3-phosphate + 2 H+ + tetradecanoate (n-C14:0)  (cytosol)
   Genes: U3S_RS08835 or U3S_RS11625

142. Lysophospholipase L2 (2-acylglycerophosphotidate, n-C14:1), EC 3.1.1.5
   2-tetradec-7-enoyl-sn-glycerol 3-phosphate + H2O -> Glycerol 3-phosphate + 2 H+ + tetradecenoate (n-C14:1)  (cytosol)
   Genes: U3S_RS11625 or U3S_RS08835

143. Lysophospholipase L2 (2-acylglycerophosphotidate, n-C16:0), EC 3.1.1.5
   2-hexadecanoyl-sn-glycerol 3-phosphate + H2O -> Glycerol 3-phosphate + 2 H+ + Hexadecanoate (n-C16:0)  (cytosol)
   Genes: U3S_RS08835 or U3S_RS11625

144. Lysophospholipase L2 (2-acylglycerophosphotidate, n-C16:1), EC 3.1.1.5
   2-hexadec-9-enoyl-sn-glycerol 3-phosphate + H2O -> Glycerol 3-phosphate + 2 H+ + Hexadecenoate (n-C16:1)  (cytosol)
   Genes: U3S_RS11625 or U3S_RS08835

145. Lysophospholipase L2 (2-acylglycerophosphotidate, n-C18:0), EC 3.1.1.5
   2-octadecanoyl-sn-glycerol 3-phosphate + H2O -> Glycerol 3-phosphate + 2 H+ + octadecanoate (n-C18:0)  (cytosol)
   Genes: U3S_RS08835 or U3S_RS11625

146. Lysophospholipase L2 (2-acylglycerophosphotidate, n-C18:1), EC 3.1.1.5
   2-octadec-11-enoyl-sn-glycerol 3-phosphate + H2O -> Glycerol 3-phosphate + 2 H+ + octadecenoate (n-C18:1)  (cytosol)
   Genes: U3S_RS08835 or U3S_RS11625

147. Lysophospholipase L2 (2-acylglycerophosphoethanolamine, n-C12:0), EC 3.1.1.5
   2-Acyl-sn-glycero-3-phosphoethanolamine (n-C12:0) + H2O -> laurate + sn-Glycero-3-phosphoethanolamine + H+  (cytosol)
   Genes: U3S_RS08835 or U3S_RS11625

148. Lysophospholipase L2 (2-acylglycerophosphoethanolamine, n-C14:0), EC 3.1.1.5
   2-Acyl-sn-glycero-3-phosphoethanolamine (n-C14:0) + H2O -> sn-Glycero-3-phosphoethanolamine + H+ + tetradecanoate (n-C14:0)  (cytosol)
   Genes: U3S_RS11625 or U3S_RS08835

149. Lysophospholipase L2 (2-acylglycerophosphoethanolamine, n-C14:1), EC 3.1.1.5
   2-Acyl-sn-glycero-3-phosphoethanolamine (n-C14:1) + H2O -> sn-Glycero-3-phosphoethanolamine + H+ + tetradecenoate (n-C14:1)  (cytosol)
   Genes: U3S_RS08835 or U3S_RS11625

150. Lysophospholipase L2 (2-acylglycerophosphoethanolamine, n-C16:0), EC 3.1.1.5
   2-Acyl-sn-glycero-3-phosphoethanolamine (n-C16:0) + H2O -> sn-Glycero-3-phosphoethanolamine + H+ + Hexadecanoate (n-C16:0)  (cytosol)
   Genes: U3S_RS08835 or U3S_RS11625

151. Lysophospholipase L2 (2-acylglycerophosphoethanolamine, n-C16:1), EC 3.1.1.5
   2-Acyl-sn-glycero-3-phosphoethanolamine (n-C16:1) + H2O -> sn-Glycero-3-phosphoethanolamine + H+ + Hexadecenoate (n-C16:1)  (cytosol)
   Genes: U3S_RS11625 or U3S_RS08835

152. Lysophospholipase L2 (2-acylglycerophosphoethanolamine, n-C18:0), EC 3.1.1.5
   2-Acyl-sn-glycero-3-phosphoethanolamine (n-C18:0) + H2O -> sn-Glycero-3-phosphoethanolamine + H+ + octadecanoate (n-C18:0)  (cytosol)
   Genes: U3S_RS08835 or U3S_RS11625

153. Lysophospholipase L2 (2-acylglycerophosphoethanolamine, n-C18:1), EC 3.1.1.5
   2-Acyl-sn-glycero-3-phosphoethanolamine (n-C18:1) + H2O -> sn-Glycero-3-phosphoethanolamine + H+ + octadecenoate (n-C18:1)  (cytosol)
   Genes: U3S_RS11625 or U3S_RS08835

154. Lysophospholipase L2 (2-acylglycerophosphoglycerol, n-C12:0), EC 3.1.1.5
   2-Acyl-sn-glycero-3-phosphoglycerol (n-C12:0) + H2O -> laurate + Glycerophosphoglycerol + H+  (cytosol)
   Genes: U3S_RS11625 or U3S_RS08835

155. Lysophospholipase L2 (2-acylglycerophosphoglycerol, n-C14:0), EC 3.1.1.5
   2-Acyl-sn-glycero-3-phosphoglycerol (n-C14:0) + H2O -> Glycerophosphoglycerol + H+ + tetradecanoate (n-C14:0)  (cytosol)
   Genes: U3S_RS11625 or U3S_RS08835

156. Lysophospholipase L2 (2-acylglycerophosphoglycerol, n-C14:1), EC 3.1.1.5
   2-Acyl-sn-glycero-3-phosphoglycerol (n-C14:1) + H2O -> Glycerophosphoglycerol + H+ + tetradecenoate (n-C14:1)  (cytosol)
   Genes: U3S_RS11625 or U3S_RS08835

157. Lysophospholipase L2 (2-acylglycerophosphoglycerol, n-C16:0), EC 3.1.1.5
   2-Acyl-sn-glycero-3-phosphoglycerol (n-C16:0) + H2O -> Glycerophosphoglycerol + H+ + Hexadecanoate (n-C16:0)  (cytosol)
   Genes: U3S_RS08835 or U3S_RS11625

158. Lysophospholipase L2 (2-acylglycerophosphoglycerol, n-C16:1), EC 3.1.1.5
   2-Acyl-sn-glycero-3-phosphoglycerol (n-C16:1) + H2O -> Glycerophosphoglycerol + H+ + Hexadecenoate (n-C16:1)  (cytosol)
   Genes: U3S_RS11625 or U3S_RS08835

159. Lysophospholipase L2 (2-acylglycerophosphoglycerol, n-C18:0), EC 3.1.1.5
   2-Acyl-sn-glycero-3-phosphoglycerol (n-C18:0) + H2O -> Glycerophosphoglycerol + H+ + octadecanoate (n-C18:0)  (cytosol)
   Genes: U3S_RS11625 or U3S_RS08835

160. Lysophospholipase L2 (2-acylglycerophosphoglycerol, n-C18:1), EC 3.1.1.5
   2-Acyl-sn-glycero-3-phosphoglycerol (n-C18:1) + H2O -> Glycerophosphoglycerol + H+ + octadecenoate (n-C18:1)  (cytosol)
   Genes: U3S_RS11625 or U3S_RS08835

Genes: U3S_RS08455, U3S_RS11425, U3S_RS07320, U3S_RS16670, U3S_RS08935, U3S_RS13750, U3S_RS10575, U3S_RS08635, U3S_RS08450, U3S_RS09120, U3S_RS05835, U3S_RS09760, U3S_RS08830, U3S_RS08825, U3S_RS17270, U3S_RS07865, U3S_RS03745, U3S_RS07040, U3S_RS11390, U3S_RS08835, U3S_RS11625, U3S_RS08745

Subsystem: Glycerophospholipid metabolism